Tyrosine metabolism in Bacillus cereus BAG1X2 3
Subsystem of AGORA2 Bacillus cereus BAG1X2 3, a genome-scale metabolic model of Bacillus cereus BAG1X2 3, version 2.01. It holds 11 reactions and 35 genes.

reaction | equation | compartment | EC | gene rule | PMID
34DHOXPEGOX: 3, 4-Dihydroxyphenylethyleneglycol:NAD+ Oxidoreductase | 3,4-Dihydroxymandelaldehyde + H+ + NADH <=> 3,4-Dihydroxyphenylethyleneglycol + NAD+ | cytosol | 1.1.1.1 | ICM_RS10150 or WP_016081417.1 or ICM_RS08115 or ICM_RS25390 or ICM_RS18665 or WP_016082760.1 | -
3HPHACOX: 3-Hydroxyphenylacetate,NADH:oxygen oxidoreductase (3-hydroxylating) | 3-Hydroxyphenylacetate + H+ + NADH + O2 => (3,4-dihydroxyphenyl)acetate + H2O + NAD+ | cytosol | 1.14.13.3 | ICM_RS09560 | -
MPTI: 3-Maleylpyruvate cis-trans-isomerase | Maleylpyruvate <=> 3-Fumarylpyruvate | cytosol | - | WP_016083319.1 | -
PPND: prephenate dehydrogenase | NAD+ + Prephenate => 3-(4-hydroxyphenyl)pyruvate + CO2 + NADH | cytosol | 1.3.1.12 | 1053175.3.3516_15.peg | -
34HPPOR: 4-Hydroxyphenylpyruvate:Oxygen Oxidoreductase | 3-(4-hydroxyphenyl)pyruvate + O2 => CO2 + homogentisate | cytosol | 1.13.11.27 | (WP_000810920.1 or ICM_RS27540) or (ICM_RS27540 or WP_000810920.1) | -
HGNTOR: Homogentisate:Oxygen 1, 2-Oxidoreductase (Decyclizing) | homogentisate + O2 => 4-maleylacetoacetate + H+ | cytosol | 1.13.11.5 | ICM_RS27550 or WP_014481934.1 | -
34HPPORdc: 4-Hydroxyphenylpyruvate:oxygen oxidoreductase (decarboxylating) | 2 3-(4-hydroxyphenyl)pyruvate + O2 => 2 4-hydroxyphenylacetate + 2 CO2 | cytosol | - | WP_016081699.1 | -
4HP34DHPD: 4-hydroxyphenylacetate,nadh[c]:oxygen oxidoreductase (3-hydroxylating) | 4-hydroxyphenylacetate + H+ + NADH + O2 => (3,4-dihydroxyphenyl)acetate + H2O + NAD+ | cytosol | 1.14.13.3 | ICM_RS09560 | -
TYRTA: Tyrosine Transaminase | 2-Oxoglutarate + L-tyrosine <=> 3-(4-hydroxyphenyl)pyruvate + L-glutamate | cytosol | 2.6.1.1, 2.6.1.5, 2.6.1.57, 2.6.1.9 | 1053175.3.1051_21.peg or 1053175.3.1244_21.peg or 1053175.3.2054_17_20.peg or 1053175.3.2054_17_20.peg or 1053175.3.2081_16_21.peg or 1053175.3.2081_16_21.peg or 1053175.3.2481_21.peg or 1053175.3.262_21.peg or 1053175.3.3078_21.peg or 1053175.3.3107_21.peg or 1053175.3.3229_21.peg or 1053175.3.3299_21.peg or 1053175.3.3517_17_20.peg or 1053175.3.3517_17_20.peg or 1053175.3.3615_21.peg or 1053175.3.4327_21.peg or 1053175.3.6546_21.peg | -
PPND2: PrephenateNADP+ oxidoreductase(decarboxylating) | NADP+ + Prephenate => 3-(4-hydroxyphenyl)pyruvate + CO2 + NADPH | cytosol | 1.3.1.13 | WP_016081177.1 or ICM_RS11625 | -
PTPT: ATP:[protein]-L-tyrosine O-phosphotransferase (receptor-type) | ATP + H+ + Protein tyrosine <=> Protein Tyrosine Phosphate + ADP | cytosol | - | WP_016083601.1 or WP_016079923.1 or WP_016082108.1 or WP_000817985.1 or WP_000886979.1 | -